Pathway: Lysine biosynthesis - Escherichia coli O55:H7 CB9615 (EPEC)
KEGG pathway eok00300
Organism: Escherichia coli O55:H7 CB9615 (EPEC) (Prokaryotes > Bacteria > Enterobacteria > Escherichia)
Genes are placed on KEGG's reference pathway by orthology. The organism may not use every step.
Class: Metabolism > Amino acid metabolism

Lysine biosynthesis, succinyl-DAP pathway, aspartate => lysine (module M00016, complete in this genome):
Step 1: L-Aspartate => 4-Phospho-L-aspartate. ATP + L-Aspartate <=> ADP + 4-Phospho-L-aspartate (R00480, EC 2.7.2.4). Catalysed by aspartate kinase: lysC (G2583_4849); bifunctional aspartokinase / homoserine dehydrogenase 1: thrA (G2583_0002); bifunctional aspartokinase / homoserine dehydrogenase 2: metL (G2583_4752).
Step 2: 4-Phospho-L-aspartate => L-Aspartate 4-semialdehyde. L-Aspartate 4-semialdehyde + Orthophosphate + NADP+ <=> 4-Phospho-L-aspartate + NADPH + H+ (R02291, EC 1.2.1.11). Catalysed by aspartate-semialdehyde dehydrogenase: asd (G2583_4134).
Step 3: L-Aspartate 4-semialdehyde => (2S,4S)-4-Hydroxy-2,3,4,5-tetrahydrodipicolinate. L-Aspartate 4-semialdehyde + Pyruvate <=> (2S,4S)-4-Hydroxy-2,3,4,5-tetrahydrodipicolinate + H2O (R10147, EC 4.3.3.7). Catalysed by 4-hydroxy-tetrahydrodipicolinate synthase: dapA (G2583_3001).
Step 4: (2S,4S)-4-Hydroxy-2,3,4,5-tetrahydrodipicolinate => 2,3,4,5-Tetrahydrodipicolinate. 2,3,4,5-Tetrahydrodipicolinate + NAD+ + H2O <=> (2S,4S)-4-Hydroxy-2,3,4,5-tetrahydrodipicolinate + NADH + H+ (R04198, EC 1.17.1.8). Catalysed by 4-hydroxy-tetrahydrodipicolinate reductase: dapB (G2583_0032). Alternatively: 2,3,4,5-Tetrahydrodipicolinate + NADP+ + H2O <=> (2S,4S)-4-Hydroxy-2,3,4,5-tetrahydrodipicolinate + NADPH + H+ (R04199, EC 1.17.1.8). Catalysed by 4-hydroxy-tetrahydrodipicolinate reductase: dapB.
Step 5: 2,3,4,5-Tetrahydrodipicolinate => N-Succinyl-2-L-amino-6-oxoheptanedioate. Succinyl-CoA + 2,3,4,5-Tetrahydrodipicolinate + H2O <=> CoA + N-Succinyl-2-L-amino-6-oxoheptanedioate (R04365, EC 2.3.1.117). Catalysed by 2,3,4,5-tetrahydropyridine-2,6-dicarboxylate N-succinyltransferase: dapD (G2583_0168).
Step 6: N-Succinyl-2-L-amino-6-oxoheptanedioate <=> N-Succinyl-LL-2,6-diaminoheptanedioate. N-Succinyl-LL-2,6-diaminoheptanedioate + 2-Oxoglutarate <=> N-Succinyl-2-L-amino-6-oxoheptanedioate + L-Glutamate (R04475, EC 2.6.1.17). Catalysed by acetylornithine/N-succinyldiaminopimelate aminotransferase: argD (G2583_4065).
Step 7: N-Succinyl-LL-2,6-diaminoheptanedioate => LL-2,6-Diaminoheptanedioate. N-Succinyl-LL-2,6-diaminoheptanedioate + H2O <=> Succinate + LL-2,6-Diaminoheptanedioate (R02734, EC 3.5.1.18). Catalysed by succinyl-diaminopimelate desuccinylase: dapE (G2583_2994).
Step 8: LL-2,6-Diaminoheptanedioate <=> meso-2,6-Diaminoheptanedioate (R02735, EC 5.1.1.7). Catalysed by diaminopimelate epimerase: dapF (G2583_4606).
Step 9: meso-2,6-Diaminoheptanedioate => L-Lysine. meso-2,6-Diaminoheptanedioate <=> L-Lysine + CO2 (R00451, EC 4.1.1.20). Catalysed by diaminopimelate decarboxylase: lysA (G2583_3495).

Further reactions:
  meso-2,6-Diaminoheptanedioate => UDP-N-acetylmuramoyl-L-alanyl-gamma-D-glutamyl-meso-2,6-diaminopimelate. ATP + UDP-N-acetylmuramoyl-L-alanyl-D-glutamate + meso-2,6-Diaminoheptanedioate <=> ADP + Orthophosphate + UDP-N-acetylmuramoyl-L-alanyl-gamma-D-glutamyl-meso-2,6-diaminopimelate (R02788, EC 6.3.2.13). Catalysed by UDP-N-acetylmuramoyl-L-alanyl-D-glutamate--2,6-diaminopimelate ligase: murE (G2583_0089).
  UDP-N-acetylmuramoyl-L-alanyl-gamma-D-glutamyl-meso-2,6-diaminopimelate => UDP-N-acetylmuramoyl-L-alanyl-D-glutamyl-6-carboxy-L-lysyl-D-alanyl-D-alanine. ATP + UDP-N-acetylmuramoyl-L-alanyl-gamma-D-glutamyl-meso-2,6-diaminopimelate + D-Alanyl-D-alanine <=> ADP + Orthophosphate + UDP-N-acetylmuramoyl-L-alanyl-D-glutamyl-6-carboxy-L-lysyl-D-alanyl-D-alanine (R04617, EC 6.3.2.10). Catalysed by UDP-N-acetylmuramoyl-tripeptide--D-alanyl-D-alanine ligase: murF (G2583_0090).
  L-Homoserine <=> L-Aspartate 4-semialdehyde. L-Homoserine + NAD+ <=> L-Aspartate 4-semialdehyde + NADH + H+ (R01773, EC 1.1.1.3). Catalysed by bifunctional aspartokinase / homoserine dehydrogenase 1: thrA; bifunctional aspartokinase / homoserine dehydrogenase 2: metL.
  L-Homoserine <=> L-Aspartate 4-semialdehyde. L-Homoserine + NADP+ <=> L-Aspartate 4-semialdehyde + NADPH + H+ (R01775, EC 1.1.1.3). Catalysed by bifunctional aspartokinase / homoserine dehydrogenase 1: thrA; bifunctional aspartokinase / homoserine dehydrogenase 2: metL.

Modules complete in this genome:
  Lysine biosynthesis, succinyl-DAP pathway, aspartate => lysine (M00016)
